A KEGG organism pathway
Organism: Nonlabens sp. MIC269 (Prokaryotes > Bacteria > Bacteroidota > Nonlabens)
Derived from the reference map by orthology, which does not show that the pathway is active here.

## Reaction sequence 1
1. Pimeloyl-[acyl-carrier protein] => 8-Amino-7-oxononanoate. Pimeloyl-[acyl-carrier protein] + L-Alanine <=> 8-Amino-7-oxononanoate + Acyl-carrier protein + CO2 (R10124, EC 2.3.1.47). Catalysed by 8-amino-7-oxononanoate synthase: AAT17_07140.
2. New starting compound: Pimeloyl-CoA => 8-Amino-7-oxononanoate. Pimeloyl-CoA + L-Alanine <=> 8-Amino-7-oxononanoate + CoA + CO2 (R03210, EC 2.3.1.47). Catalysed by 8-amino-7-oxononanoate synthase: AAT17_07140.
3. 8-Amino-7-oxononanoate => 7,8-Diaminononanoate. S-Adenosyl-L-methionine + 8-Amino-7-oxononanoate <=> S-Adenosyl-4-methylthio-2-oxobutanoate + 7,8-Diaminononanoate (R03231, EC 2.6.1.62). Catalysed by adenosylmethionine---8-amino-7-oxononanoate aminotransferase: AAT17_07155.
4. 7,8-Diaminononanoate => Dethiobiotin. ATP + 7,8-Diaminononanoate + CO2 <=> ADP + Orthophosphate + Dethiobiotin (R03182, EC 6.3.3.3). Catalysed by dethiobiotin synthetase: AAT17_07150.
5. Dethiobiotin => Biotin. Dethiobiotin + Sulfur donor + 2 S-Adenosyl-L-methionine + 2 e- + 2 H+ <=> Biotin + 2 L-Methionine + 2 5'-Deoxyadenosine (R01078, EC 2.8.1.6). Catalysed by biotin synthase: AAT17_07165.

## Reaction sequence 2 (genes listed for only part of it)
1. Malonyl-[acyl-carrier protein] => Malonyl-[acp] methyl ester. Reaction R09543. No gene is listed for this step.
2. Malonyl-[acp] methyl ester => 3-Ketoglutaryl-[acp] methyl ester. Malonyl-[acp] methyl ester + Malonyl-[acyl-carrier protein] <=> 3-Ketoglutaryl-[acp] methyl ester + CO2 + Acyl-carrier protein (R10115, EC 2.3.1.179, 2.3.1.41). Catalysed by 3-oxoacyl-[acyl-carrier-protein] synthase I: AAT17_00985; 3-oxoacyl-[acyl-carrier-protein] synthase II: AAT17_06705.
3. 3-Ketoglutaryl-[acp] methyl ester => 3-Hydroxyglutaryl-[acp] methyl ester. 3-Ketoglutaryl-[acp] methyl ester + NADPH + H+ <=> 3-Hydroxyglutaryl-[acp] methyl ester + NADP+ (R10116, EC 1.1.1.100). Catalysed by 3-oxoacyl-[acyl-carrier protein] reductase: AAT17_00130, AAT17_02795, AAT17_09485.
4. 3-Hydroxyglutaryl-[acp] methyl ester => Enoylglutaryl-[acp] methyl ester. 3-Hydroxyglutaryl-[acp] methyl ester <=> Enoylglutaryl-[acp] methyl ester + H2O (R10117, EC 4.2.1.59). Catalysed by 3-hydroxyacyl-[acyl-carrier-protein] dehydratase: AAT17_00995.
5. Enoylglutaryl-[acp] methyl ester => Glutaryl-[acp] methyl ester. Enoylglutaryl-[acp] methyl ester + NADPH + H+ <=> Glutaryl-[acp] methyl ester + NADP+ (R10118, EC 1.3.1.10). Catalysed by enoyl-[acyl-carrier protein] reductase I: AAT17_11800.
6. Glutaryl-[acp] methyl ester => 3-Ketopimeloyl-[acp] methyl ester. Glutaryl-[acp] methyl ester + Malonyl-[acyl-carrier protein] <=> 3-Ketopimeloyl-[acp] methyl ester + CO2 + Acyl-carrier protein (R10119, EC 2.3.1.179, 2.3.1.41). Catalysed by 3-oxoacyl-[acyl-carrier-protein] synthase I: AAT17_00985; 3-oxoacyl-[acyl-carrier-protein] synthase II: AAT17_06705.
7. 3-Ketopimeloyl-[acp] methyl ester => 3-Hydroxypimeloyl-[acp] methyl ester. 3-Ketopimeloyl-[acp] methyl ester + NADPH + H+ <=> 3-Hydroxypimeloyl-[acp] methyl ester + NADP+ (R10120, EC 1.1.1.100). Catalysed by 3-oxoacyl-[acyl-carrier protein] reductase: AAT17_00130, AAT17_02795, AAT17_09485.
8. 3-Hydroxypimeloyl-[acp] methyl ester => Enoylpimeloyl-[acp] methyl ester. 3-Hydroxypimeloyl-[acp] methyl ester <=> Enoylpimeloyl-[acp] methyl ester + H2O (R10121, EC 4.2.1.59). Catalysed by 3-hydroxyacyl-[acyl-carrier-protein] dehydratase: AAT17_00995.
9. Enoylpimeloyl-[acp] methyl ester => Pimeloyl-[acyl-carrier protein] methyl ester. Enoylpimeloyl-[acp] methyl ester + NADPH + H+ <=> Pimeloyl-[acyl-carrier protein] methyl ester + NADP+ (R10122, EC 1.3.1.10). Catalysed by enoyl-[acyl-carrier protein] reductase I: AAT17_11800.
10. Pimeloyl-[acyl-carrier protein] methyl ester => Pimeloyl-[acyl-carrier protein]. Reaction R09725. No gene is listed for this step.

## Further reactions
8-Amino-7-(carboxyamino)nonanoate => Dethiobiotin. 8-Amino-7-(carboxyamino)nonanoate + ATP <=> Dethiobiotin + ADP + Orthophosphate (R12934, EC 6.3.3.3). Catalysed by dethiobiotin synthetase: AAT17_07150.
Biotin => Biotinyl-5'-AMP. ATP + Biotin <=> Diphosphate + Biotinyl-5'-AMP (R01074, EC 6.3.4.15). Catalysed by BirA family transcriptional regulator, biotin operon repressor / biotin---[acetyl-CoA-carboxylase] ligase: AAT17_04155.
Biotinyl-5'-AMP => Holo-[carboxylase]. Biotinyl-5'-AMP + Apo-[carboxylase] <=> AMP + Holo-[carboxylase] (R05145, EC 6.3.4.15). Catalysed by BirA family transcriptional regulator, biotin operon repressor / biotin---[acetyl-CoA-carboxylase] ligase: AAT17_04155.

Name of this pathway: Biotin metabolism - Nonlabens sp. MIC269
KEGG pathway nom00780
Class: Metabolism > Metabolism of cofactors and vitamins

Biotin (vitamin H or vitamin B7) is the essential cofactor of biotin-dependent carboxylases, such as pyruvate carboxylase and acetyl-CoA carboxylase. Mammals cannot synthesize biotin, while in bacteria, fungi, and plants it is synthesized from pimelate thioester through different pathways. In E. coli and many organisms, pimelate thioester is derived from malonyl-ACP. The pathway starts with the methylation to malonyl-ACP methyl ester, followed by the fatty acid chain elongation cycle to form pimeloyl-ACP methyl ester, which is then demethylated to form pimeloyl-ACP. Pimeloyl-ACP is converted to biotin through the final four steps in the biotin bicyclic ring assembly, which are conserved among biotin-producing organisms. In B. subtilis, biotin is derived from pimeloyl-ACP formed by oxidative cleavage of long-chain acyl-ACPs. Some bacteria synthesize biotin from pimeloyl-CoA derived from pimelate. Biotin is covalently attached to biotin-dependent carboxylase by biotin protein ligase, also known as holocarboxylase synthase in mammals, to form an active holocarboxylase. After degradation of the biotinylated carboxylase into biocytin, it is further degraded by biotinidase to release free biotin, which is recycled in holocarboxylase synthesis. Biotin is catabolized by beta-oxidation of the valeric acid side chain or oxidation of sulfur in the heterocyclic ring.

## Modules complete in this genome
Biotin biosynthesis, pimeloyl-ACP/CoA => biotin (M00123)
